A KEGG organism pathway
Organism: Bacillus subtilis subsp. subtilis BSP1 (Prokaryotes > Bacteria > Bacilli > Bacillus)
Genes are placed on KEGG's reference pathway by orthology. The organism may not use every step.

Reactions:
Digalactosylceramide => Galactosylceramide. Digalactosylceramide + H2O <=> Galactosylceramide + D-Galactose (R04019, EC 3.2.1.22). Catalysed by alpha-galactosidase: A7A1_1646; alpha-galactosidase: A7A1_2768.
Lactosylceramide => Glucosylceramide. Lactosylceramide + H2O <=> Glucosylceramide + D-Galactose (R03355, EC 3.2.1.23). Catalysed by beta-galactosidase: A7A1_1752.
alpha-D-Galactosyl-(1->4)-beta-D-galactosyl-(1->4)-beta-D-glucosyl-(1<->1)-ceramide => Lactosylceramide. alpha-D-Galactosyl-(1->4)-beta-D-galactosyl-(1->4)-beta-D-glucosyl-(1<->1)-ceramide + H2O <=> D-Galactose + Lactosylceramide (R03618, EC 3.2.1.22). Catalysed by alpha-galactosidase: A7A1_1646; alpha-galactosidase: A7A1_2768.

Compounds on the reference map, across all species:
L-Serine; Palmitoyl-CoA; N-Acylsphingosine; Sphingosine; Ethanolamine phosphate; Sphingomyelin; Sphinganine; Sphinganine 1-phosphate; Glucosylceramide; Lactosylceramide; Psychosine; Galactosylceramide; 3-Dehydrosphinganine; Ceramide 1-phosphate; D-Glucosylsphingosine; Globoside; Lactosylceramide sulfate; Sphingosyl-phosphocholine; GM3; alpha-D-Galactosyl-(1->4)-beta-D-galactosyl-(1->4)-beta-D-glucosyl-(1<->1)-ceramide; N-Acetyl-D-galactosaminyl-(N-acetylneuraminyl)-D-galactosyl-D-glucosylceramide; D-Galactosyl-N-acetyl-D-galactosaminyl-(N-acetylneuraminyl)-D-galactosyl-D-glucosylceramide; Ceramide 2-aminoethylphosphonate; Ceramide phosphoethanolamine; Sphingosine 1-phosphate; Sulfatide; Digalactosylceramide; Digalactosylceramide sulfate; GM4; GA2; GA1; Dihydroceramide; Phytosphingosine; Phytoceramide; Gangliotriaosylceramide-II3 sulfate

The pathway described above: Sphingolipid metabolism - Bacillus subtilis subsp. subtilis BSP1
KEGG pathway bsl00600
Class: Metabolism > Lipid metabolism

Related pathways:
Glycine, serine and threonine metabolism
